Two-component system - Acinetobacter baumannii 1656-2
KEGG pathway abx02020
Organism: Acinetobacter baumannii 1656-2 (Prokaryotes > Bacteria > other Gammaproteobacteria > Acinetobacter)
Derived from the reference map by orthology, which does not show that the pathway is active here.
Class: Environmental Information Processing > Signal transduction

Interactions and regulation (reference wiring, genes placed by orthology):
* Orthophosphate is linked to ABK1_3626 [phoR] (relation type not given).
* ABK1_3626 [phoR] activates ABK1_3625 [phoB] by phosphorylation.
* Potassium cation is linked to ABK1_3476 [envZ] (relation type not given).
* ABK1_3476 [envZ] activates ABK1_3475 [ompR] by phosphorylation.
* ABK1_0745 [rstB] activates ABK1_0744 [rstA] by phosphorylation.
* ABK1_1607 [csrA] induces expression of ABK1_0615 [barA].
* ABK1_0615 [barA] activates ABK1_0286 [uvrY] by phosphorylation.
* ABK1_3185 [baeS] activates ABK1_3184 [baeR] by phosphorylation.
* ABK1_3184 [baeR] induces expression of ABK1_0216 [mdtD].
* L-Noradrenaline/L-Adrenaline activates ABK1_3053 [qseC].
* ABK1_3053 [qseC] activates ABK1_3054 [qseB] by phosphorylation.
* Potassium cation activates ABK1_1351 [kdpD].
* ABK1_1351 [kdpD] activates ABK1_1352 [kdpE] by phosphorylation.
* ABK1_1352 [kdpE] induces expression of ABK1_1348 [kdpA], ABK1_1349 [kdpB] and ABK1_1350 [kdpC].
* Nitrogen is linked to ABK1_2565 [glnL] (relation type not given).
* ABK1_2565 [glnL] activates ABK1_2566 [glnG] by phosphorylation.
* ABK1_2566 [glnG] induces expression of ABK1_1574 [glnA].
* ABK1_0285 [pilS] activates the complex of ABK1_0284 [pilR] + ABK1_0664 [rpoN] by phosphorylation.
* The complex of ABK1_0284 [pilR] + ABK1_0664 [rpoN] induces expression of ABK1_3431 [pilA].
* L-Noradrenaline/L-Adrenaline is linked to ABK1_3053 [qseC] (relation type not given).
* The complex of ABK1_3112 [pilJ] + ABK1_3113 [pilI] activates ABK1_3115 [pilG] and ABK1_3114 [pilH] by phosphorylation.
* ABK1_0309 [algZ] activates ABK1_0310 [algR] by phosphorylation.

Genes:
* ABK1_3626: phoR [K07636; EC 2.7.13.3]
* ABK1_3625: phoB [K07657]
* ABK1_2974: alkaline phosphatase D [K01113; EC 3.1.3.1]
* ABK1_2776: Putative phosphate transporter [K02040]
* ABK1_3476: envZ [K07638; EC 2.7.13.3]
* ABK1_3475: ompR [K07659]
* ABK1_0745: Sensor protein [K07639; EC 2.7.13.3]
* ABK1_0744: putative response regulator (activator) in two-component regulatory system (OmpR family) [K07661]
* ABK1_2855: Putative serine protease [K04771; EC 3.4.21.107]
* ABK1_3185: baeS [K07642; EC 2.7.13.3]
* ABK1_3184: baeR [K07664]
* ABK1_0216: major facilitator superfamily permease [K18326]
* ABK1_3053: Signal transduction histidine kinase [K07645; EC 2.7.13.3]
* ABK1_3054: Transcriptional regulator [K07666]
* ABK1_1351: kdpD [K07646; EC 2.7.13.3]
* ABK1_1352: kdpE [K07667]
* ABK1_1348: kdpA [K01546]
* ABK1_1349: kdpB [K01547; EC 7.2.2.6]
* ABK1_1350: kdpC [K01548]
* ABK1_0014: dnaA, Chromosomal replication initiator protein [K02313]
* ABK1_0967: pfeA [K19611]
* ABK1_0172: NAD-linked malate dehydrogenase [K00027; EC 1.1.1.38]
* ABK1_0309: Alginate biosynthesis protein [K08082; EC 2.7.13.3]
* ABK1_0310: algR [K08083]
* ABK1_0615: barA [K07678; EC 2.7.13.3]
* ABK1_0286: gacA [K07689]
* ABK1_1607: csrA [K03563]
* ABK1_1269: CsuA/B [K27078]
* ABK1_1276: CsuE [K27078]
* ABK1_1271: CsuB [K27078]
* ABK1_1272: CsuC [K07346]
* ABK1_1275: CsuD [K07347]
* ABK1_2270: PapC [K07347]
* ABK1_2005: PapC [K07347]
* ABK1_1967: glnD [K00990; EC 2.7.7.59]
* ABK1_2565: glnL [K07708; EC 2.7.13.3]
* ABK1_2566: glnG [K07712]
* ABK1_1574: Glutamine synthetase [K01915; EC 6.3.1.2]
* ABK1_2227: Short-chain fatty acid transporter [K02106]
* ABK1_2226: Putative acetyl-CoA acetyltransferase [K00626; EC 2.3.1.9]
* ABK1_3143: Putative acetyl-CoA acetyltransferase [K00626; EC 2.3.1.9]
* ABK1_3153: Putative thiolase [K00626; EC 2.3.1.9]
* ABK1_1479: Putative acyl-CoA thiolase [K00626; EC 2.3.1.9]
* ABK1_1209: C4-dicarboxylate transport protein [K11103]
* ABK1_1293: C4-dicarboxylate transport protein [K11103]
* ABK1_0922: Aerobic C4-dicarboxylate transport protein [K11103]
* ABK1_0285: Sensor protein [K02668; EC 2.7.13.3]
* ABK1_0284: Type 4 fimbriae expression regulatory protein [K02667]
* ABK1_0664: rpoN [K03092]
* ABK1_3431: PilA [K02650]
* ABK1_3112: pilJ [K02660]
* ABK1_3113: pilI [K02659]
* ABK1_3115: pilG [K02657]
* ABK1_3114: pilH [K02658]
* ABK1_1988: ABC-type polar amino acid transport system, ATPase component [K10004; EC 7.4.2.1]
* ABK1_1987: ABC-type amino acid transport system, permease component [K10002]
* ABK1_1986: ABC-type amino acid transport system, permease component [K10003]
* ABK1_1985: amino acid ABC transporter periplasmic protein [K10001]
* ABK1_1959: aspQ [K05597; EC 3.5.1.38]
* ABK1_1974: cAMP-binding protein [K10914]
* ABK1_1616: Cyclic AMP receptor protein [K10914]
* ABK1_0948: Putative Glutaminase [K01425; EC 3.5.1.2]
* ABK1_1927: cytochrome bd-type quinol oxidase, subunit 1 [K00425; EC 7.1.1.7]
* ABK1_2505: cydA [K00425; EC 7.1.1.7]
* ABK1_1926: cytochrome bd-type quinol oxidase, subunit 2 [K00426; EC 7.1.1.7]
* ABK1_2506: cydB [K00426; EC 7.1.1.7]
* ABK1_0305: tolC [K12340]
* ABK1_0084: Polysaccharide export protein [K01991]
* ABK1_0083: Low molecular weight protein-tyrosine-phosphatase [K25307; EC 3.1.3.48]
* ABK1_1491: Putative phosphotyrosine protein phosphatase [K25307; EC 3.1.3.48]
* ABK1_0082: Tyrosine-protein kinase, autophosphorylates [K16692; EC 2.7.10.3]
* ABK1_2820: UDP-N-acetyl glucosamine-2-epimerase [K01791; EC 5.1.3.14]
* ABK1_0142: N-acylhomoserine lactone synthase, autoinducer synthesis protein [K13061; EC 2.3.1.184]
